Ascorbate and aldarate metabolism in Bacteroides finegoldii
Subsystem of 338188.169 (emmamglass/ProbioticsAndWomensHealth), a genome-scale metabolic model of Bacteroides finegoldii. It holds 3 reactions and 4 genes.
The model file names no subsystems; reactions are grouped by the subsystem or pathway that their identifiers have in BiGG, VMH, KEGG or MetaCyc, so a group may be only a fragment of its pathway.
Gene identifiers with a prefix, such as ppsc:EHS13_10495, appear to be sequence matches in KEGG and can belong to other species.

- L-Galactose + NAD <=> L-Galactono-1,4-lactone + NADH + H+ in the cytosol. L-Galactose:Nad+ 1-Oxidoreductase (EC 1.1.1.122, 1.1.1.316), encoded by ppsc:EHS13_10495 or ccz:CCALI_02601.
- L-Ascorbate + Protein N-pros-phosphohistidine <=> L-Ascorbate 6-phosphate + Protein histidine in the cytosol. rxn07486 (EC 2.7.1.69), encoded by ppy:PPE_03460.
- H2O + L-Ascorbate 6-phosphate <=> 3-keto-L-gulonate-6-phosphate in the cytosol. L-ascorbate 6-phosphate lactonase (EC 3.1.1.-), encoded by plen:EIM92_01785.

Genes: ppsc:EHS13_10495, ccz:CCALI_02601, ppy:PPE_03460, plen:EIM92_01785